EMBL GEMs Didymococcus colitermitum TAV2: Pentose phosphate pathway
Organism: Didymococcus colitermitum TAV2
12 reactions and 10 genes.
The model file names no subsystems; reactions are grouped by the subsystem or pathway that their identifiers have in BiGG, VMH, KEGG or MetaCyc, so a group may be only a fragment of its pathway.

reaction | equation | compartment | EC | gene rule | PMID
EDA: 2-dehydro-3-deoxy-phosphogluconate aldolase | 2-Dehydro-3-deoxy-D-gluconate 6-phosphate → Glyceraldehyde 3-phosphate + Pyruvate | cytosol | 4.1.2.55 | WP_043584960.1 | -
TALA: Transaldolase | Glyceraldehyde 3-phosphate + Sedoheptulose 7-phosphate ⇌ D-Erythrose 4-phosphate + D-Fructose 6-phosphate | cytosol | 2.2.1.2 | - | -
FBA3: Sedoheptulose 1,7-bisphosphate D-glyceraldehyde-3-phosphate-lyase | Sedoheptulose 1,7-bisphosphate ⇌ Dihydroxyacetone phosphate + D-Erythrose 4-phosphate | cytosol | 4.1.2.13 | WP_043582427.1 or WP_043588911.1 | -
TKT2: Transketolase | D-Erythrose 4-phosphate + D-Xylulose 5-phosphate ⇌ D-Fructose 6-phosphate + Glyceraldehyde 3-phosphate | cytosol | 2.2.1.1 | - | -
TKT1: Transketolase | Alpha-D-Ribose 5-phosphate + D-Xylulose 5-phosphate ⇌ Glyceraldehyde 3-phosphate + Sedoheptulose 7-phosphate | cytosol | 2.2.1.1 | - | -
PFK_3: Phosphofructokinase (s7p) | ATP + Sedoheptulose 7-phosphate → ADP + H+ + Sedoheptulose 1,7-bisphosphate | cytosol | 2.7.1.11 | WP_043583258.1 | -
G6PBDH: Beta-D-Glucose-6-phosphate NADP+ 1-oxoreductase | Nicotinamide adenine dinucleotide phosphate + Beta D glucose 6 phosphate → 6-phospho-D-glucono-1,5-lactone + H+ + Nicotinamide adenine dinucleotide phosphate - reduced | cytosol | 1.1.1.49 | WP_043589396.1 | -
G6PDH2r: Glucose 6-phosphate dehydrogenase | D-Glucose 6-phosphate + Nicotinamide adenine dinucleotide phosphate ⇌ 6-phospho-D-glucono-1,5-lactone + H+ + Nicotinamide adenine dinucleotide phosphate - reduced | cytosol | 1.1.1.49 | WP_043589396.1 | -
PGL: 6-phosphogluconolactonase | 6-phospho-D-glucono-1,5-lactone + H2O → 6-Phospho-D-gluconate + H+ | cytosol | 3.1.1.31 | WP_043589394.1 or WP_052361478.1 | -
GND: Phosphogluconate dehydrogenase | 6-Phospho-D-gluconate + Nicotinamide adenine dinucleotide phosphate → CO2 + Nicotinamide adenine dinucleotide phosphate - reduced + D-Ribulose 5-phosphate | cytosol | 1.1.1.44 | WP_043586473.1 | -
RPE: Ribulose 5-phosphate 3-epimerase | D-Ribulose 5-phosphate ⇌ D-Xylulose 5-phosphate | cytosol | 5.1.3.1 | WP_043587883.1 | -
RPI: Ribose-5-phosphate isomerase | Alpha-D-Ribose 5-phosphate ⇌ D-Ribulose 5-phosphate | cytosol | 5.3.1.6 | WP_043582670.1 | -

Genes: WP_043584960.1, WP_043582427.1, WP_043588911.1, WP_043589396.1, WP_043586473.1, WP_043583258.1, WP_043589394.1, WP_052361478.1, WP_043587883.1, WP_043582670.1